Phenylalanine metabolism in [Firmicutes] bacterium CIM:MAG 721 / [Bacillus] sp. CAG:988 (metagenomic species pangenome msp_1187)
Subsystem of Gut microbiome atlas model msp_1187, a genome-scale metabolic model of [Firmicutes] bacterium CIM:MAG 721 / [Bacillus] sp. CAG:988 (metagenomic species pangenome msp_1187). It holds 3 reactions.
The model file names no subsystems; reactions are grouped by the subsystem or pathway that their identifiers have in BiGG, VMH, KEGG or MetaCyc, so a group may be only a fragment of its pathway.

1. L-Phenylalanine:2-oxoglutarate aminotransferase (rxn00493), EC 2.6.1.1, 2.6.1.1, 2.6.1.9, 2.6.1.5, 2.6.1.57, 2.6.1.58, 2.6.1.9
   2-Oxoglutarate + L-Phenylalanine <-> L-Glutamate + Phenylpyruvate  (cytosol)

2. S-Adenosyl-L-methionine:caffeoyl-CoA 3-O-methyltransferase (rxn01426), EC 2.1.1.104
   S-Adenosyl-L-methionine + Caffeoyl-CoA -> S-Adenosyl-homocysteine + H+ + Feruloyl-CoA  (cytosol)

3. (S)-3-hydroxyacyl-CoA:NAD+ oxidoreductase (rxn04750), EC 1.1.1.35
   NADH + H+ + 3-Oxoadipyl-CoA -> NAD + (3S)-3-Hydroxyadipyl-CoA  (cytosol)